KBase model GCF_000447675.1: Streptomycin biosynthesis
Organism: Treponema pedis str. T A4
6 reactions and 7 genes.
The model file names no subsystems; reactions are grouped by the subsystem or pathway that their identifiers have in BiGG, VMH, KEGG or MetaCyc, so a group may be only a fragment of its pathway.

1. myo-Inositol:NAD+ 2-oxidoreductase (rxn00879_c0), EC 1.1.1.18
   NAD + L-Inositol ⇌ NADH + H+ + 2-Inosose  (cytosol)
   Genes: TPE_RS00855
   KEGG R01183

2. dTTP:alpha-D-glucose-1-phosphate thymidylyltransferase (rxn01675_c0), EC 2.7.7.24
   Glucose-1-phosphate + TTP ⇌ PPi + dTDPglucose  (cytosol)
   Genes: rfbA
   KEGG R02328

3. dTDPglucose 4,6-hydro-lyase (rxn01997_c0), EC 4.2.1.46
   dTDPglucose → H2O + dTDP-4-oxo-6-deoxy-D-glucose  (cytosol)
   Genes: rfbB and TPE_RS00665
   KEGG R06513

4. dTDP-4-dehydro-6-deoxy-D-glucose 3,5-epimerase (rxn02000_c0), EC 5.1.3.13
   dTDP-4-oxo-6-deoxy-D-glucose ⇌ dTDP-4-oxo-L-rhamnose  (cytosol)
   Genes: rfbC
   KEGG R06514

5. dTDP-6-deoxy-L-mannose:NADP+ 4-oxidoreductase (rxn02003_c0), EC 1.1.1.133
   NADP + dTDP-rhamnose ⇌ NADPH + H+ + dTDP-4-oxo-L-rhamnose  (cytosol)
   Genes: rfbD
   KEGG R02777

6. ATP:D-glucose 6-phosphotransferase (rxn00216_c0), EC 2.7.1.1, 2.7.1.2
   ATP + D-Glucose ⇌ ADP + H+ + D-glucose-6-phosphate  (cytosol)
   Genes: TPE_RS00310
   KEGG R00299

Genes: rfbC, rfbB, TPE_RS00665, TPE_RS00855, rfbA, TPE_RS00310, rfbD